One subsystem of modelPP_PH20 (edkerk/pcSecYeastSpecies), a genome-scale metabolic model of Komagataella phaffii GS115: 6212 reactions and 186 genes (part 10 of 31).
The model file names no subsystems; reactions are grouped by the subsystem or pathway that their identifiers have in BiGG, VMH, KEGG or MetaCyc, so a group may be only a fragment of its pathway.

- H2O [cytoplasm] + GTP [cytoplasm] + PAS_chr1-4_0394_OG_M1_M8_COP_coated [cytoplasm] => H+ [cytoplasm] + Phosphate [cytoplasm] + GDP [cytoplasm] + PAS_chr1-4_0394_OG_M1_M8 [Golgi]. PAS_chr1-4_0394_OG_M1_M8_COPII_common_ERGLA_Ypt1p_Uso1p_bug1p_Bet3p_Bet5p_Trs20p_Trs23p_Trs31p_Trs33p COPII fusion, no gene assigned.
- H2O [cytoplasm] + GTP [cytoplasm] + PAS_chr1-4_0394_OG_M1_M8_GNG_G4_GOG_G1_mature [Golgi] => H+ [cytoplasm] + Phosphate [cytoplasm] + GDP [cytoplasm] + PAS_chr1-4_0394_folding [cell envelope]. PAS chr1-4 0394 OG M1 M8 GNG G4 GOG G1 mature LDSV Arf1p Sec3p Sec5p Sec6p Sec8p Sec10p Sec15p Exo70p Exo84p Sec4p Chc1p Clc1p, no gene assigned.
- PAS_chr1-4_0394_folding [cell envelope] => NH4t_no_1_fwd_complex [cytoplasm]. NH4t_no_1_fwd_complex_formation, no gene assigned.
- PAS_chr1-4_0394_folding [cell envelope] => NH4t_no_1_rvs_complex [cytoplasm]. NH4t_no_1_rvs_complex_formation, no gene assigned.
- 14 H2O [cytoplasm] + 14 ATP [cytoplasm] + PAS_chr1-4_0417_translocate_3 [cytoplasm] => 14 H+ [cytoplasm] + 14 Phosphate [cytoplasm] + 14 ADP [cytoplasm] + PAS_chr1-4_0417 [endoplasmic reticulum]. PAS_chr1-4_0417_Post_translation_PSTA_sec_BIP_NEFS_complex, no gene assigned.
- H2O [cytoplasm] + PAS_chr1-4_0417_translocate_3 [cytoplasm] => PAS_chr1-4_0417 [endoplasmic reticulum] + PAS_chr1-4_0417_sp [endoplasmic reticulum]. PAS_chr1-4_0417_Signal peptidase, no gene assigned.
- PAS_chr1-4_0417_sp [endoplasmic reticulum] => PAS_chr1-4_0417_sp [cytoplasm]. PAS_chr1-4_0417_export sp to cytosol, no gene assigned.
- 8 Ubiquitin_for_Transfer [cytoplasm] + PAS_chr1-4_0417_M9_misf_G5 [endoplasmic reticulum] => 8 Ubiquitin [cytoplasm] + PAS_chr1-4_0417_M9_misf_G6 [cytoplasm]. PAS_chr1-4_0417_M9_Survaliancecplx formation of misfoled protein_Yos9p_Hrd1p_Hrd3p, no gene assigned.
- PAS_chr1-4_0417_M9_misf_G6 [cytoplasm] => 2 N-Acetyl-D-glucosamine 1-phosphate [cytoplasm] + 7 D-Mannose [endoplasmic reticulum] + PAS_chr1-4_0417_misfolding [cytoplasm]. PAS chr1-4 0417 M9 ERAD sec Dsk2p Rad23p Png1p Uba1p complex, no gene assigned.
- PAS_chr1-4_0417_M8_COP_coated [endoplasmic reticulum] => PAS_chr1-4_0417_M8_COP_coated [cytoplasm]. PAS_chr1-4_0417_M8_COPII_common_ERGLA_Sec12p_Sar1p_Sec23p_Sec24p_Erv29p COPII formation, no gene assigned.
- H2O [cytoplasm] + GTP [cytoplasm] + PAS_chr1-4_0417_M8_COP_coated [cytoplasm] => H+ [cytoplasm] + Phosphate [cytoplasm] + GDP [cytoplasm] + PAS_chr1-4_0417_M8 [Golgi]. PAS_chr1-4_0417_M8_COPII_common_ERGLA_Ypt1p_Uso1p_Bet3p_Bet5p_Trs20p_Trs23p_Trs31p_Trs33p COPII fusion, no gene assigned.
- 2 H2O [cytoplasm] + 2 GTP [cytoplasm] + PAS_chr1-4_0417_M8_GNG_G4_mature [Golgi] => 2 H+ [cytoplasm] + 2 Phosphate [cytoplasm] + 2 GDP [cytoplasm] + PAS_chr1-4_0417_M8_GNG_G4_mature_COPI_G1 [cytoplasm]. PAS chr1-4 0417 M8 GNG G4 mature GLER COPI formation Arf1p Gea2p Rer1p Erd2p Cop1p Sec26p Sec27p Sec21p Ret2p Sec28p Ret3p, no gene assigned.
- PAS_chr1-4_0417_M8_GNG_G4_mature_COPI_G1 [cytoplasm] => PAS_chr1-4_0417_mature [endoplasmic reticulum]. PAS chr1-4 0417 M8 GNG G4 mature GLER COPI uncoating and fission Rer1p Ret2p Cop1p Sec27p Sec21p Bet1p, no gene assigned.
- PAS_chr1-4_0417_mature [endoplasmic reticulum] => PAS_chr1-4_0417_folding [endoplasmic reticulum membrane]. PAS_chr1-4_0417_M8_GNG_G4_mature_GLER3_final demand, no gene assigned.
- PAS_chr1-4_0417_folding [endoplasmic reticulum membrane] => BMTer_no_15_fwd_complex [cytoplasm]. BMTer_no_15_fwd_complex_formation, no gene assigned.
- PAS_chr1-4_0417_folding [endoplasmic reticulum membrane] => G12MT1_no_1_fwd_complex [cytoplasm]. G12MT1_no_1_fwd_complex_formation, no gene assigned.
- PAS_chr1-4_0417_folding [endoplasmic reticulum membrane] => G12MT2_no_1_fwd_complex [cytoplasm]. G12MT2_no_1_fwd_complex_formation, no gene assigned.
- PAS_chr1-4_0417_folding [endoplasmic reticulum membrane] => H5MTer_no_14_fwd_complex [cytoplasm]. H5MTer_no_14_fwd_complex_formation, no gene assigned.
- PAS_chr1-4_0417_folding [endoplasmic reticulum membrane] => H6MTer_no_15_fwd_complex [cytoplasm]. H6MTer_no_15_fwd_complex_formation, no gene assigned.
- PAS_chr1-4_0417_folding [endoplasmic reticulum membrane] => H6MTer_no_15_rvs_complex [cytoplasm]. H6MTer_no_15_rvs_complex_formation, no gene assigned.
- PAS_chr1-4_0420_peptide [cytoplasm] => PAS_chr1-4_0420_peptide [mitochondrion]. Importing PAS_chr1-4_0420 into m, no gene assigned.
- PAS_chr1-4_0420_subunit [mitochondrion] => PAS_chr1-4_0420_subunit [cytoplasm]. export PAS_chr1-4_0420 subunit from m, no gene assigned.
- PAS_chr1-4_0420_subunit [mitochondrion] => PAS_chr1-4_0420_subunit [cytoplasm]. export PAS_chr1-4_0420 subunit from m, no gene assigned.
- PAS_chr1-4_0421_peptide [cytoplasm] => PAS_chr1-4_0421_peptide [nucleus]. Importing PAS_chr1-4_0421 into n, no gene assigned.
- PAS_chr1-4_0421_subunit [nucleus] => PAS_chr1-4_0421_subunit [cytoplasm]. export PAS_chr1-4_0421 subunit from n, no gene assigned.
- PAS_chr1-4_0421_subunit [nucleus] => PAS_chr1-4_0421_subunit [cytoplasm]. export PAS_chr1-4_0421 subunit from n, no gene assigned.
- PAS_chr1-4_0423_peptide [cytoplasm] => PAS_chr1-4_0423_peptide [mitochondrion]. Importing PAS_chr1-4_0423 into m, no gene assigned.
- PAS_chr1-4_0423_subunit [mitochondrion] => PAS_chr1-4_0423_subunit [cytoplasm]. export PAS_chr1-4_0423 subunit from m, no gene assigned.
- PAS_chr1-4_0423_subunit [mitochondrion] => PAS_chr1-4_0423_subunit [cytoplasm]. export PAS_chr1-4_0423 subunit from m, no gene assigned.
- PAS_chr1-4_0425_peptide [cytoplasm] => PAS_chr1-4_0425_peptide [mitochondrion]. Importing PAS_chr1-4_0425 into m, no gene assigned.
- PAS_chr1-4_0425_subunit [mitochondrion] => PAS_chr1-4_0425_subunit [cytoplasm]. export PAS_chr1-4_0425 subunit from m, no gene assigned.
- PAS_chr1-4_0425_subunit [mitochondrion] => PAS_chr1-4_0425_subunit [cytoplasm]. export PAS_chr1-4_0425 subunit from m, no gene assigned.
- 8 H2O [cytoplasm] + 8 ATP [cytoplasm] + PAS_chr1-4_0426_translocate_3 [cytoplasm] => 8 H+ [cytoplasm] + 8 Phosphate [cytoplasm] + 8 ADP [cytoplasm] + PAS_chr1-4_0426 [endoplasmic reticulum]. PAS_chr1-4_0426_Post_translation_PSTA_sec_BIP_NEFS_complex, no gene assigned.
- H2O [cytoplasm] + PAS_chr1-4_0426_translocate_3 [cytoplasm] => PAS_chr1-4_0426 [endoplasmic reticulum] + PAS_chr1-4_0426_sp [endoplasmic reticulum]. PAS_chr1-4_0426_Signal peptidase, no gene assigned.
- PAS_chr1-4_0426_sp [endoplasmic reticulum] => PAS_chr1-4_0426_sp [cytoplasm]. PAS_chr1-4_0426_export sp to cytosol, no gene assigned.
- 8 Ubiquitin_for_Transfer [cytoplasm] + PAS_chr1-4_0426_M9_misf_G5 [endoplasmic reticulum] => 8 Ubiquitin [cytoplasm] + PAS_chr1-4_0426_M9_misf_G6 [cytoplasm]. PAS_chr1-4_0426_M9_Survaliancecplx formation of misfoled protein_Yos9p_Hrd1p_Hrd3p, no gene assigned.
- PAS_chr1-4_0426_M9_misf_G6 [cytoplasm] => 2 N-Acetyl-D-glucosamine 1-phosphate [cytoplasm] + 7 D-Mannose [endoplasmic reticulum] + PAS_chr1-4_0426_misfolding [cytoplasm]. PAS chr1-4 0426 M9 ERAD sec Dsk2p Rad23p Png1p Uba1p complex, no gene assigned.
- PAS_chr1-4_0426_M8_COP_coated [endoplasmic reticulum] => PAS_chr1-4_0426_M8_COP_coated [cytoplasm]. PAS_chr1-4_0426_M8_COPII_common_ERGLA_Sec12p_Sar1p_Sec23p_Sec24p_Erv29p COPII formation, no gene assigned.
- H2O [cytoplasm] + GTP [cytoplasm] + PAS_chr1-4_0426_M8_COP_coated [cytoplasm] => H+ [cytoplasm] + Phosphate [cytoplasm] + GDP [cytoplasm] + PAS_chr1-4_0426_M8 [Golgi]. PAS_chr1-4_0426_M8_COPII_common_ERGLA_Ypt1p_Uso1p_Bet3p_Bet5p_Trs20p_Trs23p_Trs31p_Trs33p COPII fusion, no gene assigned.
- H2O [cytoplasm] + GTP [cytoplasm] + PAS_chr1-4_0426_M8_GNG_G4_mature [Golgi] => H+ [cytoplasm] + Phosphate [cytoplasm] + GDP [cytoplasm] + PAS_chr1-4_0426_M8_GNG_G4_mature [cell envelope]. PAS chr1-4 0426 M8 GNG G4 mature HDSVI Arf1p Pep12p Swa2p Chc1p Clc1p Apl4p Apl2p Apm1p Aps1p, no gene assigned.
- H2O [cytoplasm] + GTP [cytoplasm] + PAS_chr1-4_0426_M8_GNG_G4_mature [cell envelope] => H+ [cytoplasm] + Phosphate [cytoplasm] + GDP [cytoplasm] + PAS_chr1-4_0426_folding [extracellular]. PAS chr1-4 0426 M8 GNG G4 mature HDSVII Vps1p Chc1p Clc1p, no gene assigned.
- PAS_chr1-4_0426_folding [extracellular] => 13BGH_no_4_fwd_complex [cytoplasm]. 13BGH_no_4_fwd_complex_formation, no gene assigned.
- 18 H2O [cytoplasm] + 18 ATP [cytoplasm] + PAS_chr1-4_0441_translocate_3 [cytoplasm] => 18 H+ [cytoplasm] + 18 Phosphate [cytoplasm] + 18 ADP [cytoplasm] + PAS_chr1-4_0441 [endoplasmic reticulum]. PAS_chr1-4_0441_Post_translation_PSTA_sec_BIP_NEFS_complex, no gene assigned.
- H2O [cytoplasm] + PAS_chr1-4_0441_translocate_3 [cytoplasm] => PAS_chr1-4_0441 [endoplasmic reticulum] + PAS_chr1-4_0441_sp [endoplasmic reticulum]. PAS_chr1-4_0441_Signal peptidase, no gene assigned.
- PAS_chr1-4_0441_sp [endoplasmic reticulum] => PAS_chr1-4_0441_sp [cytoplasm]. PAS_chr1-4_0441_export sp to cytosol, no gene assigned.
- 8 Ubiquitin_for_Transfer [cytoplasm] + PAS_chr1-4_0441_M9_misf_G5 [endoplasmic reticulum] => 8 Ubiquitin [cytoplasm] + PAS_chr1-4_0441_M9_misf_G6 [cytoplasm]. PAS_chr1-4_0441_M9_Survaliancecplx formation of misfoled protein_Yos9p_Hrd1p_Hrd3p, no gene assigned.
- PAS_chr1-4_0441_M9_misf_G6 [cytoplasm] => 4 N-Acetyl-D-glucosamine 1-phosphate [cytoplasm] + 14 D-Mannose [endoplasmic reticulum] + PAS_chr1-4_0441_misfolding [cytoplasm]. PAS chr1-4 0441 M9 ERAD sec Dsk2p Rad23p Png1p Uba1p complex, no gene assigned.
- PAS_chr1-4_0441_M8_COP_coated [endoplasmic reticulum] => PAS_chr1-4_0441_M8_COP_coated [cytoplasm]. PAS_chr1-4_0441_M8_COPII_common_ERGLA_Sec12p_Sar1p_Sec23p_Sec24p_Erv29p COPII formation, no gene assigned.
- H2O [cytoplasm] + GTP [cytoplasm] + PAS_chr1-4_0441_M8_COP_coated [cytoplasm] => H+ [cytoplasm] + Phosphate [cytoplasm] + GDP [cytoplasm] + PAS_chr1-4_0441_M8 [Golgi]. PAS_chr1-4_0441_M8_COPII_common_ERGLA_Ypt1p_Uso1p_Bet3p_Bet5p_Trs20p_Trs23p_Trs31p_Trs33p COPII fusion, no gene assigned.
- PAS_chr1-4_0441_M8_GNG_G4_mature [Golgi] => PAS_chr1-4_0441_folding [cytoplasm]. PAS chr1-4 0441 M8 GNG G4 mature transportFromGolgiToOthercompartment, no gene assigned.
- PAS_chr1-4_0445_peptide [cytoplasm] => PAS_chr1-4_0445_peptide [mitochondrion]. Importing PAS_chr1-4_0445 into m, no gene assigned.
- PAS_chr1-4_0445_subunit [mitochondrion] => PAS_chr1-4_0445_subunit [cytoplasm]. export PAS_chr1-4_0445 subunit from m, no gene assigned.
- PAS_chr1-4_0445_subunit [mitochondrion] => PAS_chr1-4_0445_subunit [cytoplasm]. export PAS_chr1-4_0445 subunit from m, no gene assigned.
- 5 H2O [cytoplasm] + 5 ATP [cytoplasm] + PAS_chr1-4_0448_translocate_3 [cytoplasm] => 5 H+ [cytoplasm] + 5 Phosphate [cytoplasm] + 5 ADP [cytoplasm] + PAS_chr1-4_0448 [endoplasmic reticulum]. PAS_chr1-4_0448_Post_translation_PSTA_sec_BIP_NEFS_complex, no gene assigned.
- H2O [cytoplasm] + PAS_chr1-4_0448_translocate_3 [cytoplasm] => PAS_chr1-4_0448 [endoplasmic reticulum] + PAS_chr1-4_0448_sp [endoplasmic reticulum]. PAS_chr1-4_0448_Signal peptidase, no gene assigned.
- PAS_chr1-4_0448_sp [endoplasmic reticulum] => PAS_chr1-4_0448_sp [cytoplasm]. PAS_chr1-4_0448_export sp to cytosol, no gene assigned.
- 8 Ubiquitin_for_Transfer [cytoplasm] + PAS_chr1-4_0448_misf_G5 [endoplasmic reticulum] => 8 Ubiquitin [cytoplasm] + PAS_chr1-4_0448_misf_G6 [cytoplasm]. PAS_chr1-4_0448_Survaliancecplx formation of misfoled protein_Yos9p_Hrd1p_Hrd3p, no gene assigned.
- PAS_chr1-4_0448_COP_coated [endoplasmic reticulum] => PAS_chr1-4_0448_COP_coated [cytoplasm]. PAS_chr1-4_0448_COPII_common_ERGLA_Sec12p_Sar1p_Sec23p_Sec24p_Erv29p COPII formation, no gene assigned.
- H2O [cytoplasm] + GTP [cytoplasm] + PAS_chr1-4_0448_COP_coated [cytoplasm] => H+ [cytoplasm] + Phosphate [cytoplasm] + GDP [cytoplasm] + PAS_chr1-4_0448 [Golgi]. PAS_chr1-4_0448_COPII_common_ERGLA_Ypt1p_Uso1p_Bet3p_Bet5p_Trs20p_Trs23p_Trs31p_Trs33p COPII fusion, no gene assigned.
- 2 H2O [cytoplasm] + 2 GTP [cytoplasm] + PAS_chr1-4_0448_mature [Golgi] => 2 H+ [cytoplasm] + 2 Phosphate [cytoplasm] + 2 GDP [cytoplasm] + PAS_chr1-4_0448_mature_COPI_G1 [cytoplasm]. PAS chr1-4 0448 mature GLER COPI formation Arf1p Gea2p Rer1p Erd2p Cop1p Sec26p Sec27p Sec21p Ret2p Sec28p Ret3p, no gene assigned.
- PAS_chr1-4_0448_mature_COPI_G1 [cytoplasm] => PAS_chr1-4_0448_mature [endoplasmic reticulum]. PAS chr1-4 0448 mature GLER COPI uncoating and fission Rer1p Ret2p Cop1p Sec27p Sec21p Bet1p, no gene assigned.
- PAS_chr1-4_0458_peptide [cytoplasm] => PAS_chr1-4_0458_peptide [mitochondrion]. Importing PAS_chr1-4_0458 into m, no gene assigned.
- PAS_chr1-4_0458_subunit [mitochondrion] => PAS_chr1-4_0458_subunit [cytoplasm]. export PAS_chr1-4_0458 subunit from m, no gene assigned.
- PAS_chr1-4_0458_subunit [mitochondrion] => PAS_chr1-4_0458_subunit [cytoplasm]. export PAS_chr1-4_0458 subunit from m, no gene assigned.
- PAS_chr1-4_0459_peptide [cytoplasm] => PAS_chr1-4_0459_peptide [peroxisome]. Importing PAS_chr1-4_0459 into p, no gene assigned.
- PAS_chr1-4_0459_subunit [peroxisome] => PAS_chr1-4_0459_subunit [cytoplasm]. export PAS_chr1-4_0459 subunit from p, no gene assigned.
- PAS_chr1-4_0459_subunit [peroxisome] => PAS_chr1-4_0459_subunit [cytoplasm]. export PAS_chr1-4_0459 subunit from p, no gene assigned.
- PAS_chr1-4_0465_peptide [cytoplasm] => PAS_chr1-4_0465_peptide [mitochondrion]. Importing PAS_chr1-4_0465 into m, no gene assigned.
- PAS_chr1-4_0465_subunit [mitochondrion] => PAS_chr1-4_0465_subunit [cytoplasm]. export PAS_chr1-4_0465 subunit from m, no gene assigned.
- PAS_chr1-4_0465_subunit [mitochondrion] => PAS_chr1-4_0465_subunit [cytoplasm]. export PAS_chr1-4_0465 subunit from m, no gene assigned.
- PAS_chr1-4_0468_peptide [cytoplasm] => PAS_chr1-4_0468_peptide [mitochondrion]. Importing PAS_chr1-4_0468 into m, no gene assigned.
- PAS_chr1-4_0468_subunit [mitochondrion] => PAS_chr1-4_0468_subunit [cytoplasm]. export PAS_chr1-4_0468 subunit from m, no gene assigned.
- PAS_chr1-4_0468_subunit [mitochondrion] => PAS_chr1-4_0468_subunit [cytoplasm]. export PAS_chr1-4_0468 subunit from m, no gene assigned.
- 16 H2O [cytoplasm] + 16 ATP [cytoplasm] + PAS_chr1-4_0470_translocate_3 [cytoplasm] => 16 H+ [cytoplasm] + 16 Phosphate [cytoplasm] + 16 ADP [cytoplasm] + PAS_chr1-4_0470 [endoplasmic reticulum]. PAS_chr1-4_0470_Post_translation_PSTA_sec_BIP_NEFS_complex, no gene assigned.
- H2O [cytoplasm] + PAS_chr1-4_0470_translocate_3 [cytoplasm] => PAS_chr1-4_0470 [endoplasmic reticulum] + PAS_chr1-4_0470_sp [endoplasmic reticulum]. PAS_chr1-4_0470_Signal peptidase, no gene assigned.
- PAS_chr1-4_0470_sp [endoplasmic reticulum] => PAS_chr1-4_0470_sp [cytoplasm]. PAS_chr1-4_0470_export sp to cytosol, no gene assigned.
- 8 Ubiquitin_for_Transfer [cytoplasm] + PAS_chr1-4_0470_misf_G5 [endoplasmic reticulum] => 8 Ubiquitin [cytoplasm] + PAS_chr1-4_0470_misf_G6 [cytoplasm]. PAS_chr1-4_0470_ERADM_sec_Sbh1p_Sss1p_Ssh1p_Cdc48p_Ubx2p_Ufd1p_Npl4p_complex, no gene assigned.
- PAS_chr1-4_0470_COP_coated [endoplasmic reticulum] => PAS_chr1-4_0470_COP_coated [cytoplasm]. PAS_chr1-4_0470_COPII_common_ERGLA_Sec12p_Sar1p_Sec23p_Sec24p_Erv29p COPII formation, no gene assigned.
- H2O [cytoplasm] + GTP [cytoplasm] + PAS_chr1-4_0470_COP_coated [cytoplasm] => H+ [cytoplasm] + Phosphate [cytoplasm] + GDP [cytoplasm] + PAS_chr1-4_0470 [Golgi]. PAS_chr1-4_0470_COPII_common_ERGLA_Ypt1p_Uso1p_bug1p_Bet3p_Bet5p_Trs20p_Trs23p_Trs31p_Trs33p COPII fusion, no gene assigned.
- 2 H2O [cytoplasm] + 2 GTP [cytoplasm] + PAS_chr1-4_0470_mature [Golgi] => 2 H+ [cytoplasm] + 2 Phosphate [cytoplasm] + 2 GDP [cytoplasm] + PAS_chr1-4_0470_mature_COPI_G1 [cytoplasm]. PAS chr1-4 0470 mature GLER COPI formation Arf1p Gea2p Rer1p Erd2p Cop1p Sec26p Sec27p Sec21p Ret2p Sec28p Ret3p, no gene assigned.
- PAS_chr1-4_0470_mature_COPI_G1 [cytoplasm] => PAS_chr1-4_0470_mature [endoplasmic reticulum]. PAS chr1-4 0470 mature GLER COPI uncoating and fission Rer1p Ret2p Cop1p Sec27p Sec21p Bet1p, no gene assigned.
- PAS_chr1-4_0470_mature [endoplasmic reticulum] => PAS_chr1-4_0470_folding [endoplasmic reticulum membrane]. PAS_chr1-4_0470_mature_GLER3_final demand, no gene assigned.
- PAS_chr1-4_0470_folding [endoplasmic reticulum membrane] => PIACGT_no_2_fwd_complex [cytoplasm]. PIACGT_no_2_fwd_complex_formation, no gene assigned.
- PAS_chr1-4_0470_folding [endoplasmic reticulum membrane] => PIACGT_no_2_rvs_complex [cytoplasm]. PIACGT_no_2_rvs_complex_formation, no gene assigned.
- 12 H2O [cytoplasm] + 12 ATP [cytoplasm] + PAS_chr1-4_0475_translocate_3 [cytoplasm] => 12 H+ [cytoplasm] + 12 Phosphate [cytoplasm] + 12 ADP [cytoplasm] + PAS_chr1-4_0475 [endoplasmic reticulum]. PAS_chr1-4_0475_Post_translation_PSTA_sec_BIP_NEFS_complex, no gene assigned.
- H2O [cytoplasm] + PAS_chr1-4_0475_translocate_3 [cytoplasm] => PAS_chr1-4_0475 [endoplasmic reticulum] + PAS_chr1-4_0475_sp [endoplasmic reticulum]. PAS_chr1-4_0475_Signal peptidase, no gene assigned.
- PAS_chr1-4_0475_sp [endoplasmic reticulum] => PAS_chr1-4_0475_sp [cytoplasm]. PAS_chr1-4_0475_export sp to cytosol, no gene assigned.
- 8 Ubiquitin_for_Transfer [cytoplasm] + PAS_chr1-4_0475_misf_G5 [endoplasmic reticulum] => 8 Ubiquitin [cytoplasm] + PAS_chr1-4_0475_misf_G6 [cytoplasm]. PAS_chr1-4_0475_ERADM_sec_Sbh1p_Sss1p_Ssh1p_Cdc48p_Ubx2p_Ufd1p_Npl4p_complex, no gene assigned.
- PAS_chr1-4_0475_COP_coated [endoplasmic reticulum] => PAS_chr1-4_0475_COP_coated [cytoplasm]. PAS_chr1-4_0475_COPII_common_ERGLA_Sec12p_Sar1p_Sec23p_Sec24p_Erv29p COPII formation, no gene assigned.
- H2O [cytoplasm] + GTP [cytoplasm] + PAS_chr1-4_0475_COP_coated [cytoplasm] => H+ [cytoplasm] + Phosphate [cytoplasm] + GDP [cytoplasm] + PAS_chr1-4_0475 [Golgi]. PAS_chr1-4_0475_COPII_common_ERGLA_Ypt1p_Uso1p_bug1p_Bet3p_Bet5p_Trs20p_Trs23p_Trs31p_Trs33p COPII fusion, no gene assigned.
- 2 H2O [cytoplasm] + 2 GTP [cytoplasm] + PAS_chr1-4_0475_mature [Golgi] => 2 H+ [cytoplasm] + 2 Phosphate [cytoplasm] + 2 GDP [cytoplasm] + PAS_chr1-4_0475_mature_COPI_G1 [cytoplasm]. PAS chr1-4 0475 mature GLER COPI formation Arf1p Gea2p Rer1p Erd2p Cop1p Sec26p Sec27p Sec21p Ret2p Sec28p Ret3p, no gene assigned.
- PAS_chr1-4_0475_mature_COPI_G1 [cytoplasm] => PAS_chr1-4_0475_mature [endoplasmic reticulum]. PAS chr1-4 0475 mature GLER COPI uncoating and fission Rer1p Ret2p Cop1p Sec27p Sec21p Bet1p, no gene assigned.
- PAS_chr1-4_0475_mature [endoplasmic reticulum] => PAS_chr1-4_0475_folding [endoplasmic reticulum membrane]. PAS_chr1-4_0475_mature_GLER3_final demand, no gene assigned.
- PAS_chr1-4_0475_folding [endoplasmic reticulum membrane] => BMTer_no_14_fwd_complex [cytoplasm]. BMTer_no_14_fwd_complex_formation, no gene assigned.
- PAS_chr1-4_0475_folding [endoplasmic reticulum membrane] => DOLPGT3_no_1_fwd_complex [cytoplasm]. DOLPGT3_no_1_fwd_complex_formation, no gene assigned.
- PAS_chr1-4_0475_folding [endoplasmic reticulum membrane] => GPIMTer_no_13_fwd_complex [cytoplasm]. GPIMTer_no_13_fwd_complex_formation, no gene assigned.
- PAS_chr1-4_0475_folding [endoplasmic reticulum membrane] => H5MTer_no_13_fwd_complex [cytoplasm]. H5MTer_no_13_fwd_complex_formation, no gene assigned.
- PAS_chr1-4_0475_folding [endoplasmic reticulum membrane] => H6MTer_no_14_fwd_complex [cytoplasm]. H6MTer_no_14_fwd_complex_formation, no gene assigned.
- PAS_chr1-4_0475_folding [endoplasmic reticulum membrane] => H6MTer_no_14_rvs_complex [cytoplasm]. H6MTer_no_14_rvs_complex_formation, no gene assigned.
- 14 H2O [cytoplasm] + 14 ATP [cytoplasm] + PAS_chr1-4_0479_translocate_3 [cytoplasm] => 14 H+ [cytoplasm] + 14 Phosphate [cytoplasm] + 14 ADP [cytoplasm] + PAS_chr1-4_0479 [endoplasmic reticulum]. PAS_chr1-4_0479_Post_translation_PSTA_sec_BIP_NEFS_complex, no gene assigned.
- H2O [cytoplasm] + PAS_chr1-4_0479_translocate_3 [cytoplasm] => PAS_chr1-4_0479 [endoplasmic reticulum] + PAS_chr1-4_0479_sp [endoplasmic reticulum]. PAS_chr1-4_0479_Signal peptidase, no gene assigned.
- PAS_chr1-4_0479_sp [endoplasmic reticulum] => PAS_chr1-4_0479_sp [cytoplasm]. PAS_chr1-4_0479_export sp to cytosol, no gene assigned.
- 8 Ubiquitin_for_Transfer [cytoplasm] + PAS_chr1-4_0479_misf_G5 [endoplasmic reticulum] => 8 Ubiquitin [cytoplasm] + PAS_chr1-4_0479_misf_G6 [cytoplasm]. PAS_chr1-4_0479_Survaliancecplx formation of misfoled protein_Yos9p_Hrd1p_Hrd3p, no gene assigned.
- PAS_chr1-4_0479_COP_coated [endoplasmic reticulum] => PAS_chr1-4_0479_COP_coated [cytoplasm]. PAS_chr1-4_0479_COPII_common_ERGLA_Sec12p_Sar1p_Sec23p_Sec24p_Erv29p COPII formation, no gene assigned.
- H2O [cytoplasm] + GTP [cytoplasm] + PAS_chr1-4_0479_COP_coated [cytoplasm] => H+ [cytoplasm] + Phosphate [cytoplasm] + GDP [cytoplasm] + PAS_chr1-4_0479 [Golgi]. PAS_chr1-4_0479_COPII_common_ERGLA_Ypt1p_Uso1p_bug1p_Bet3p_Bet5p_Trs20p_Trs23p_Trs31p_Trs33p COPII fusion, no gene assigned.
- H2O [cytoplasm] + GTP [cytoplasm] + PAS_chr1-4_0479_mature [Golgi] => H+ [cytoplasm] + Phosphate [cytoplasm] + GDP [cytoplasm] + PAS_chr1-4_0479_folding [cell envelope]. PAS chr1-4 0479 mature LDSV Arf1p Sec3p Sec5p Sec6p Sec8p Sec10p Sec15p Exo70p Exo84p Sec4p Chc1p Clc1p, no gene assigned.
- PAS_chr1-4_0479_folding [cell envelope] => ALAt2r_no_2_fwd_complex [cytoplasm]. ALAt2r_no_2_fwd_complex_formation, no gene assigned.
- PAS_chr1-4_0479_folding [cell envelope] => ALAt2r_no_2_rvs_complex [cytoplasm]. ALAt2r_no_2_rvs_complex_formation, no gene assigned.
- PAS_chr1-4_0479_folding [cell envelope] => ASNt2r_no_2_fwd_complex [cytoplasm]. ASNt2r_no_2_fwd_complex_formation, no gene assigned.
- PAS_chr1-4_0479_folding [cell envelope] => ASNt2r_no_2_rvs_complex [cytoplasm]. ASNt2r_no_2_rvs_complex_formation, no gene assigned.
- PAS_chr1-4_0479_folding [cell envelope] => CYSt2r_no_1_fwd_complex [cytoplasm]. CYSt2r_no_1_fwd_complex_formation, no gene assigned.
- PAS_chr1-4_0479_folding [cell envelope] => CYSt2r_no_1_rvs_complex [cytoplasm]. CYSt2r_no_1_rvs_complex_formation, no gene assigned.
- PAS_chr1-4_0479_folding [cell envelope] => GLNt2r_no_2_fwd_complex [cytoplasm]. GLNt2r_no_2_fwd_complex_formation, no gene assigned.
- PAS_chr1-4_0479_folding [cell envelope] => GLNt2r_no_2_rvs_complex [cytoplasm]. GLNt2r_no_2_rvs_complex_formation, no gene assigned.
- PAS_chr1-4_0479_folding [cell envelope] => GLUt2r_no_2_fwd_complex [cytoplasm]. GLUt2r_no_2_fwd_complex_formation, no gene assigned.
- PAS_chr1-4_0479_folding [cell envelope] => GLUt2r_no_2_rvs_complex [cytoplasm]. GLUt2r_no_2_rvs_complex_formation, no gene assigned.
- PAS_chr1-4_0479_folding [cell envelope] => GLYt2r_no_2_fwd_complex [cytoplasm]. GLYt2r_no_2_fwd_complex_formation, no gene assigned.
- PAS_chr1-4_0479_folding [cell envelope] => GLYt2r_no_2_rvs_complex [cytoplasm]. GLYt2r_no_2_rvs_complex_formation, no gene assigned.
- PAS_chr1-4_0479_folding [cell envelope] => HISt2r_no_1_fwd_complex [cytoplasm]. HISt2r_no_1_fwd_complex_formation, no gene assigned.
- PAS_chr1-4_0479_folding [cell envelope] => HISt2r_no_1_rvs_complex [cytoplasm]. HISt2r_no_1_rvs_complex_formation, no gene assigned.
- PAS_chr1-4_0479_folding [cell envelope] => ILEt2r_no_1_fwd_complex [cytoplasm]. ILEt2r_no_1_fwd_complex_formation, no gene assigned.
- PAS_chr1-4_0479_folding [cell envelope] => ILEt2r_no_1_rvs_complex [cytoplasm]. ILEt2r_no_1_rvs_complex_formation, no gene assigned.
- PAS_chr1-4_0479_folding [cell envelope] => LEUt2r_no_1_fwd_complex [cytoplasm]. LEUt2r_no_1_fwd_complex_formation, no gene assigned.
- PAS_chr1-4_0479_folding [cell envelope] => LEUt2r_no_1_rvs_complex [cytoplasm]. LEUt2r_no_1_rvs_complex_formation, no gene assigned.
- PAS_chr1-4_0479_folding [cell envelope] => METt2r_no_3_fwd_complex [cytoplasm]. METt2r_no_3_fwd_complex_formation, no gene assigned.
- PAS_chr1-4_0479_folding [cell envelope] => METt2r_no_3_rvs_complex [cytoplasm]. METt2r_no_3_rvs_complex_formation, no gene assigned.
- PAS_chr1-4_0479_folding [cell envelope] => PHEt2r_no_1_fwd_complex [cytoplasm]. PHEt2r_no_1_fwd_complex_formation, no gene assigned.
- PAS_chr1-4_0479_folding [cell envelope] => PHEt2r_no_1_rvs_complex [cytoplasm]. PHEt2r_no_1_rvs_complex_formation, no gene assigned.
- PAS_chr1-4_0479_folding [cell envelope] => SERt2r_no_2_fwd_complex [cytoplasm]. SERt2r_no_2_fwd_complex_formation, no gene assigned.
- PAS_chr1-4_0479_folding [cell envelope] => SERt2r_no_2_rvs_complex [cytoplasm]. SERt2r_no_2_rvs_complex_formation, no gene assigned.
- PAS_chr1-4_0479_folding [cell envelope] => THRt2r_no_1_fwd_complex [cytoplasm]. THRt2r_no_1_fwd_complex_formation, no gene assigned.
- PAS_chr1-4_0479_folding [cell envelope] => THRt2r_no_1_rvs_complex [cytoplasm]. THRt2r_no_1_rvs_complex_formation, no gene assigned.
- PAS_chr1-4_0479_folding [cell envelope] => TRPt2r_no_1_fwd_complex [cytoplasm]. TRPt2r_no_1_fwd_complex_formation, no gene assigned.
- PAS_chr1-4_0479_folding [cell envelope] => TRPt2r_no_1_rvs_complex [cytoplasm]. TRPt2r_no_1_rvs_complex_formation, no gene assigned.
- PAS_chr1-4_0479_folding [cell envelope] => TYRt2r_no_1_fwd_complex [cytoplasm]. TYRt2r_no_1_fwd_complex_formation, no gene assigned.
- PAS_chr1-4_0479_folding [cell envelope] => TYRt2r_no_1_rvs_complex [cytoplasm]. TYRt2r_no_1_rvs_complex_formation, no gene assigned.
- PAS_chr1-4_0479_folding [cell envelope] => VALt2r_no_1_fwd_complex [cytoplasm]. VALt2r_no_1_fwd_complex_formation, no gene assigned.
- PAS_chr1-4_0479_folding [cell envelope] => VALt2r_no_1_rvs_complex [cytoplasm]. VALt2r_no_1_rvs_complex_formation, no gene assigned.
- PAS_chr1-4_0487_peptide [cytoplasm] => PAS_chr1-4_0487_peptide [mitochondrion]. Importing PAS_chr1-4_0487 into m, no gene assigned.
- PAS_chr1-4_0487_subunit [mitochondrion] => PAS_chr1-4_0487_subunit [cytoplasm]. export PAS_chr1-4_0487 subunit from m, no gene assigned.
- PAS_chr1-4_0487_subunit [mitochondrion] => PAS_chr1-4_0487_subunit [cytoplasm]. export PAS_chr1-4_0487 subunit from m, no gene assigned.
- PAS_chr1-4_0514_peptide [cytoplasm] => PAS_chr1-4_0514_peptide [mitochondrion]. Importing PAS_chr1-4_0514 into m, no gene assigned.
- PAS_chr1-4_0514_subunit [mitochondrion] => PAS_chr1-4_0514_subunit [cytoplasm]. export PAS_chr1-4_0514 subunit from m, no gene assigned.
- PAS_chr1-4_0514_subunit [mitochondrion] => PAS_chr1-4_0514_subunit [cytoplasm]. export PAS_chr1-4_0514 subunit from m, no gene assigned.
- PAS_chr1-4_0538_peptide [cytoplasm] => PAS_chr1-4_0538_peptide [peroxisome]. Importing PAS_chr1-4_0538 into p, no gene assigned.
- PAS_chr1-4_0538_subunit [peroxisome] => PAS_chr1-4_0538_subunit [cytoplasm]. export PAS_chr1-4_0538 subunit from p, no gene assigned.
- PAS_chr1-4_0538_subunit [peroxisome] => PAS_chr1-4_0538_subunit [cytoplasm]. export PAS_chr1-4_0538 subunit from p, no gene assigned.
- PAS_chr1-4_0558_peptide [cytoplasm] => PAS_chr1-4_0558_peptide [mitochondrion]. Importing PAS_chr1-4_0558 into m, no gene assigned.
- PAS_chr1-4_0558_subunit [mitochondrion] => PAS_chr1-4_0558_subunit [cytoplasm]. export PAS_chr1-4_0558 subunit from m, no gene assigned.
- PAS_chr1-4_0558_subunit [mitochondrion] => PAS_chr1-4_0558_subunit [cytoplasm]. export PAS_chr1-4_0558 subunit from m, no gene assigned.
- PAS_chr1-4_0570_peptide [cytoplasm] => PAS_chr1-4_0570_peptide [vacuolar membrane]. Importing PAS_chr1-4_0570 into vm, no gene assigned.
- PAS_chr1-4_0570_subunit [vacuolar membrane] => PAS_chr1-4_0570_subunit [cytoplasm]. export PAS_chr1-4_0570 subunit from vm, no gene assigned.
- PAS_chr1-4_0570_subunit [vacuolar membrane] => PAS_chr1-4_0570_subunit [cytoplasm]. export PAS_chr1-4_0570 subunit from vm, no gene assigned.
- PAS_chr1-4_0575_peptide [cytoplasm] => PAS_chr1-4_0575_peptide [mitochondrion]. Importing PAS_chr1-4_0575 into m, no gene assigned.
- PAS_chr1-4_0575_subunit [mitochondrion] => PAS_chr1-4_0575_subunit [cytoplasm]. export PAS_chr1-4_0575 subunit from m, no gene assigned.
- PAS_chr1-4_0575_subunit [mitochondrion] => PAS_chr1-4_0575_subunit [cytoplasm]. export PAS_chr1-4_0575 subunit from m, no gene assigned.
- PAS_chr1-4_0593_peptide [cytoplasm] => PAS_chr1-4_0593_peptide [mitochondrion]. Importing PAS_chr1-4_0593 into m, no gene assigned.
- PAS_chr1-4_0593_subunit [mitochondrion] => PAS_chr1-4_0593_subunit [cytoplasm]. export PAS_chr1-4_0593 subunit from m, no gene assigned.
- PAS_chr1-4_0593_subunit [mitochondrion] => PAS_chr1-4_0593_subunit [cytoplasm]. export PAS_chr1-4_0593 subunit from m, no gene assigned.
- 14 H2O [cytoplasm] + 14 ATP [cytoplasm] + PAS_chr1-4_0601_translocate_3 [cytoplasm] => 14 H+ [cytoplasm] + 14 Phosphate [cytoplasm] + 14 ADP [cytoplasm] + PAS_chr1-4_0601 [endoplasmic reticulum]. PAS_chr1-4_0601_Post_translation_PSTA_sec_BIP_NEFS_complex, no gene assigned.
- H2O [cytoplasm] + PAS_chr1-4_0601_translocate_3 [cytoplasm] => PAS_chr1-4_0601 [endoplasmic reticulum] + PAS_chr1-4_0601_sp [endoplasmic reticulum]. PAS_chr1-4_0601_Signal peptidase, no gene assigned.
- PAS_chr1-4_0601_sp [endoplasmic reticulum] => PAS_chr1-4_0601_sp [cytoplasm]. PAS_chr1-4_0601_export sp to cytosol, no gene assigned.
- 8 Ubiquitin_for_Transfer [cytoplasm] + PAS_chr1-4_0601_M9_misf_G5 [endoplasmic reticulum] => 8 Ubiquitin [cytoplasm] + PAS_chr1-4_0601_M9_misf_G6 [cytoplasm]. PAS_chr1-4_0601_M9_Survaliancecplx formation of misfoled protein_Yos9p_Hrd1p_Hrd3p, no gene assigned.
- PAS_chr1-4_0601_M9_misf_G6 [cytoplasm] => 2 N-Acetyl-D-glucosamine 1-phosphate [cytoplasm] + 7 D-Mannose [endoplasmic reticulum] + PAS_chr1-4_0601_misfolding [cytoplasm]. PAS chr1-4 0601 M9 ERAD sec Dsk2p Rad23p Png1p Uba1p complex, no gene assigned.
- PAS_chr1-4_0601_M8_COP_coated [endoplasmic reticulum] => PAS_chr1-4_0601_M8_COP_coated [cytoplasm]. PAS_chr1-4_0601_M8_COPII_common_ERGLA_Sec12p_Sar1p_Sec23p_Sec24p_Erv29p COPII formation, no gene assigned.
- H2O [cytoplasm] + GTP [cytoplasm] + PAS_chr1-4_0601_M8_COP_coated [cytoplasm] => H+ [cytoplasm] + Phosphate [cytoplasm] + GDP [cytoplasm] + PAS_chr1-4_0601_M8 [Golgi]. PAS_chr1-4_0601_M8_COPII_common_ERGLA_Ypt1p_Uso1p_bug1p_Bet3p_Bet5p_Trs20p_Trs23p_Trs31p_Trs33p COPII fusion, no gene assigned.
- H2O [cytoplasm] + GTP [cytoplasm] + PAS_chr1-4_0601_M8_GNG_G4_mature [Golgi] => H+ [cytoplasm] + Phosphate [cytoplasm] + GDP [cytoplasm] + PAS_chr1-4_0601_folding [cell envelope]. PAS chr1-4 0601 M8 GNG G4 mature LDSV Arf1p Sec3p Sec5p Sec6p Sec8p Sec10p Sec15p Exo70p Exo84p Sec4p Chc1p Clc1p, no gene assigned.
- PAS_chr1-4_0601_folding [cell envelope] => ARGt2r_no_1_fwd_complex [cytoplasm]. ARGt2r_no_1_fwd_complex_formation, no gene assigned.
- PAS_chr1-4_0601_folding [cell envelope] => ARGt2r_no_1_rvs_complex [cytoplasm]. ARGt2r_no_1_rvs_complex_formation, no gene assigned.
- PAS_chr1-4_0601_folding [cell envelope] => ASPt2r_no_2_fwd_complex [cytoplasm]. ASPt2r_no_2_fwd_complex_formation, no gene assigned.
- PAS_chr1-4_0601_folding [cell envelope] => ASPt2r_no_2_rvs_complex [cytoplasm]. ASPt2r_no_2_rvs_complex_formation, no gene assigned.
- PAS_chr1-4_0601_folding [cell envelope] => GLUt2r_no_3_fwd_complex [cytoplasm]. GLUt2r_no_3_fwd_complex_formation, no gene assigned.
- PAS_chr1-4_0601_folding [cell envelope] => GLUt2r_no_3_rvs_complex [cytoplasm]. GLUt2r_no_3_rvs_complex_formation, no gene assigned.
- PAS_chr1-4_0601_folding [cell envelope] => ORNt2r_no_2_fwd_complex [cytoplasm]. ORNt2r_no_2_fwd_complex_formation, no gene assigned.
- PAS_chr1-4_0601_folding [cell envelope] => ORNt2r_no_2_rvs_complex [cytoplasm]. ORNt2r_no_2_rvs_complex_formation, no gene assigned.
- PAS_chr1-4_0601_folding [cell envelope] => SERt2r_no_4_fwd_complex [cytoplasm]. SERt2r_no_4_fwd_complex_formation, no gene assigned.
- PAS_chr1-4_0601_folding [cell envelope] => SERt2r_no_4_rvs_complex [cytoplasm]. SERt2r_no_4_rvs_complex_formation, no gene assigned.
- PAS_chr1-4_0615_peptide [cytoplasm] => PAS_chr1-4_0615_peptide [mitochondrion]. Importing PAS_chr1-4_0615 into m, no gene assigned.
- PAS_chr1-4_0615_subunit [mitochondrion] => PAS_chr1-4_0615_subunit [cytoplasm]. export PAS_chr1-4_0615 subunit from m, no gene assigned.
- PAS_chr1-4_0615_subunit [mitochondrion] => PAS_chr1-4_0615_subunit [cytoplasm]. export PAS_chr1-4_0615 subunit from m, no gene assigned.
- 15 H2O [cytoplasm] + 15 ATP [cytoplasm] + PAS_chr1-4_0617_translocate_3 [cytoplasm] => 15 H+ [cytoplasm] + 15 Phosphate [cytoplasm] + 15 ADP [cytoplasm] + PAS_chr1-4_0617 [endoplasmic reticulum]. PAS_chr1-4_0617_Post_translation_PSTA_sec_BIP_NEFS_complex, no gene assigned.
- H2O [cytoplasm] + PAS_chr1-4_0617_translocate_3 [cytoplasm] => PAS_chr1-4_0617 [endoplasmic reticulum] + PAS_chr1-4_0617_sp [endoplasmic reticulum]. PAS_chr1-4_0617_Signal peptidase, no gene assigned.
- PAS_chr1-4_0617_sp [endoplasmic reticulum] => PAS_chr1-4_0617_sp [cytoplasm]. PAS_chr1-4_0617_export sp to cytosol, no gene assigned.
- 8 Ubiquitin_for_Transfer [cytoplasm] + PAS_chr1-4_0617_M9_misf_G5 [endoplasmic reticulum] => 8 Ubiquitin [cytoplasm] + PAS_chr1-4_0617_M9_misf_G6 [cytoplasm]. PAS chr1-4 0617 M9 ERADM sec Sbh1p Sss1p Ssh1p Cdc48p Ubx2p Ufd1p Npl4p complex, no gene assigned.
- PAS_chr1-4_0617_M9_misf_G6 [cytoplasm] => 2 N-Acetyl-D-glucosamine 1-phosphate [cytoplasm] + 7 D-Mannose [endoplasmic reticulum] + PAS_chr1-4_0617_misfolding [cytoplasm]. PAS chr1-4 0617 M9 ERAD sec Dsk2p Rad23p Png1p Uba1p complex, no gene assigned.
- PAS_chr1-4_0617_M8_COP_coated [endoplasmic reticulum] => PAS_chr1-4_0617_M8_COP_coated [cytoplasm]. PAS_chr1-4_0617_M8_COPII_common_ERGLA_Sec12p_Sar1p_Sec23p_Sec24p_Erv29p COPII formation, no gene assigned.
- H2O [cytoplasm] + GTP [cytoplasm] + PAS_chr1-4_0617_M8_COP_coated [cytoplasm] => H+ [cytoplasm] + Phosphate [cytoplasm] + GDP [cytoplasm] + PAS_chr1-4_0617_M8 [Golgi]. PAS_chr1-4_0617_M8_COPII_common_ERGLA_Ypt1p_Uso1p_bug1p_Bet3p_Bet5p_Trs20p_Trs23p_Trs31p_Trs33p COPII fusion, no gene assigned.
- 2 H2O [cytoplasm] + 2 GTP [cytoplasm] + PAS_chr1-4_0617_M8_GNG_G4_mature [Golgi] => 2 H+ [cytoplasm] + 2 Phosphate [cytoplasm] + 2 GDP [cytoplasm] + PAS_chr1-4_0617_M8_GNG_G4_mature_COPI_G1 [cytoplasm]. PAS chr1-4 0617 M8 GNG G4 mature GLER COPI formation Arf1p Gea2p Rer1p Erd2p Cop1p Sec26p Sec27p Sec21p Ret2p Sec28p Ret3p, no gene assigned.
- PAS_chr1-4_0617_M8_GNG_G4_mature_COPI_G1 [cytoplasm] => PAS_chr1-4_0617_mature [endoplasmic reticulum]. PAS chr1-4 0617 M8 GNG G4 mature GLER COPI uncoating and fission Rer1p Ret2p Cop1p Sec27p Sec21p Bet1p, no gene assigned.
- PAS_chr1-4_0617_mature [endoplasmic reticulum] => PAS_chr1-4_0617_folding [endoplasmic reticulum membrane]. PAS_chr1-4_0617_M8_GNG_G4_mature_GLER3_final demand, no gene assigned.
- PAS_chr1-4_0617_folding [endoplasmic reticulum membrane] => PI34BP4P_PP_no_1_fwd_complex [cytoplasm]. PI34BP4P_PP_no_1_fwd_complex_formation, no gene assigned.
- PAS_chr1-4_0617_folding [endoplasmic reticulum membrane] => PI35BP5P_PP_no_1_fwd_complex [cytoplasm]. PI35BP5P_PP_no_1_fwd_complex_formation, no gene assigned.
- PAS_chr1-4_0617_folding [endoplasmic reticulum membrane] => PI4PP_no_1_fwd_complex [cytoplasm]. PI4PP_no_1_fwd_complex_formation, no gene assigned.
- PAS_chr1-4_0617_folding [endoplasmic reticulum membrane] => PI1456PP_no_1_fwd_complex [cytoplasm]. PI1456PP_no_1_fwd_complex_formation, no gene assigned.
- 38 H2O [cytoplasm] + 38 ATP [cytoplasm] + PAS_chr1-4_0619_translocate_3 [cytoplasm] => 38 H+ [cytoplasm] + 38 Phosphate [cytoplasm] + 38 ADP [cytoplasm] + PAS_chr1-4_0619 [endoplasmic reticulum]. PAS_chr1-4_0619_Post_translation_PSTA_sec_BIP_NEFS_complex, no gene assigned.
- H2O [cytoplasm] + PAS_chr1-4_0619_translocate_3 [cytoplasm] => PAS_chr1-4_0619 [endoplasmic reticulum] + PAS_chr1-4_0619_sp [endoplasmic reticulum]. PAS_chr1-4_0619_Signal peptidase, no gene assigned.
- PAS_chr1-4_0619_sp [endoplasmic reticulum] => PAS_chr1-4_0619_sp [cytoplasm]. PAS_chr1-4_0619_export sp to cytosol, no gene assigned.
- 8 Ubiquitin_for_Transfer [cytoplasm] + PAS_chr1-4_0619_M9_misf_G5 [endoplasmic reticulum] => 8 Ubiquitin [cytoplasm] + PAS_chr1-4_0619_M9_misf_G6 [cytoplasm]. PAS_chr1-4_0619_M9_Survaliancecplx formation of misfoled protein_Yos9p_Hrd1p_Hrd3p, no gene assigned.
- PAS_chr1-4_0619_M9_misf_G6 [cytoplasm] => 4 N-Acetyl-D-glucosamine 1-phosphate [cytoplasm] + 14 D-Mannose [endoplasmic reticulum] + PAS_chr1-4_0619_misfolding [cytoplasm]. PAS chr1-4 0619 M9 ERAD sec Dsk2p Rad23p Png1p Uba1p complex, no gene assigned.
- PAS_chr1-4_0619_M8_COP_coated [endoplasmic reticulum] => PAS_chr1-4_0619_M8_COP_coated [cytoplasm]. PAS_chr1-4_0619_M8_COPII_common_ERGLA_Sec12p_Sar1p_Sec23p_Sec24p_Erv29p COPII formation, no gene assigned.
- H2O [cytoplasm] + GTP [cytoplasm] + PAS_chr1-4_0619_M8_COP_coated [cytoplasm] => H+ [cytoplasm] + Phosphate [cytoplasm] + GDP [cytoplasm] + PAS_chr1-4_0619_M8 [Golgi]. PAS_chr1-4_0619_M8_COPII_common_ERGLA_Ypt1p_Uso1p_bug1p_Bet3p_Bet5p_Trs20p_Trs23p_Trs31p_Trs33p COPII fusion, no gene assigned.
- H2O [cytoplasm] + GTP [cytoplasm] + PAS_chr1-4_0619_M8_GNG_G4_mature [Golgi] => H+ [cytoplasm] + Phosphate [cytoplasm] + GDP [cytoplasm] + PAS_chr1-4_0619_folding [cell envelope]. PAS chr1-4 0619 M8 GNG G4 mature LDSV Arf1p Sec3p Sec5p Sec6p Sec8p Sec10p Sec15p Exo70p Exo84p Sec4p Chc1p Clc1p, no gene assigned.
- PAS_chr1-4_0619_folding [cell envelope] => GTHRDabcv_no_1_fwd_complex [cytoplasm]. GTHRDabcv_no_1_fwd_complex_formation, no gene assigned.
- PAS_chr1-4_0632_peptide [cytoplasm] => PAS_chr1-4_0632_peptide [mitochondrion]. Importing PAS_chr1-4_0632 into m, no gene assigned.
- PAS_chr1-4_0632_subunit [mitochondrion] => PAS_chr1-4_0632_subunit [cytoplasm]. export PAS_chr1-4_0632 subunit from m, no gene assigned.
- PAS_chr1-4_0632_subunit [mitochondrion] => PAS_chr1-4_0632_subunit [cytoplasm]. export PAS_chr1-4_0632 subunit from m, no gene assigned.
- PAS_chr1-4_0645_peptide [cytoplasm] => PAS_chr1-4_0645_peptide [nucleus]. Importing PAS_chr1-4_0645 into n, no gene assigned.
- PAS_chr1-4_0645_subunit [nucleus] => PAS_chr1-4_0645_subunit [cytoplasm]. export PAS_chr1-4_0645 subunit from n, no gene assigned.
- PAS_chr1-4_0645_subunit [nucleus] => PAS_chr1-4_0645_subunit [cytoplasm]. export PAS_chr1-4_0645 subunit from n, no gene assigned.

Subsystem: Transport